One subsystem of allOutput (diCenzo-GC/S_meliloti_pSymA_swapping), a genome-scale metabolic model of an organism or community that the file does not name: 15 reactions and 16 genes.
The model file names no subsystems; reactions are grouped by the subsystem or pathway that their identifiers have in BiGG, VMH, KEGG or MetaCyc, so a group may be only a fragment of its pathway.

reaction | equation | compartment | EC | gene rule | PMID
S-Adenosyl-L-homocysteine hydrolase | H2O + S-Adenosyl-homocysteine <-> Adenosine + Homocysteine | cytosol | 3.3.1.1 | smc02755 or (smc02755) | -
5-Methyltetrahydrofolate:L-homocysteine S-methyltransferase | Homocysteine + 5-Methyltetrahydrofolate <-> Tetrahydrofolate + L-Methionine | cytosol | 2.1.1.13 | smc03112 or (smc03112) | -
ATP:L-methione S-adenosyltransferase | H2O + ATP + L-Methionine -> PPi + Phosphate + S-Adenosyl-L-methionine | cytosol | 2.5.1.6 | smc01109 or (smc01109) | -
L-methionine:oxidized-thioredoxin S-oxidoreductase | H2O + L-Methionine + trdox <-> trdrd + L-Methionine S-oxide | cytosol | 1.8.4.13, 1.8.4.14 | (smc02885 or Annotated_BL225C.CDS.10661) or ((smc02885)) | -
O-Acetyl-L-homoserine acetate-lyase (adding methanethiol) | O-Acetyl-L-homoserine + H2S2O3 + trdrd -> Homocysteine + Acetate + Sulfite + trdox | cytosol | - | (smc02217 or smc01809) or ((smc02217 or smc01809)) | -
O-Acetyl-L-homoserine succinate-lyase (adding cysteine) | L-Cysteine + O-Acetyl-L-homoserine <-> Acetate + Cystathionine | cytosol | 2.5.1.48 | (smc02595 or smc01976 or smc01666) or ((smc02595 or smc01976 or smc01666)) | -
S-Adenosyl-L-homocysteine homocysteinylribohydrolase | H2O + S-Adenosyl-homocysteine <-> Adenine + S-Ribosylhomocysteine | cytosol | 3.2.2.9 | (smc00395 and smc00395) or ((smc00395 and smc00395)) | -
Methylthioadenosine methylthioribohydrolase | H2O + 5-Methylthioadenosine <-> Adenine + 5-Methylthio-D-ribose | cytosol | 3.2.2.16, 3.2.2.9 | (smc00395 and smc00395) or ((smc00395 and smc00395)) | -
serine O-acetyltransferase | L-Serine + Acetyl-CoA -> CoA + O-Acetyl-L-serine | cytosol | 2.3.1.30 | smc02113 or (smc02113) | -
O3-Acetyl-L-serine acetate-lyase (adding hydrogen sulfide) | O-Acetyl-L-serine + H2S -> H+ + Acetate + L-Cysteine | cytosol | 2.5.1.47, 2.5.1.65 | smc00421 or (smc00421) | -
L-Cysteine L-homocysteine-lyase (deaminating) | H2O + L-Cysteine -> Pyruvate + NH3 + H2S | cytosol | 4.1.99.1, 4.4.1.1, 4.4.1.28 | smc02117 or (smc02117 or (Annotated_BL225C.CDS.11306)) | -
O-Acetyl-L-homoserine acetate-lyase (adding methanethiol) | H2S + O-Acetyl-L-homoserine -> H+ + Homocysteine + Acetate | cytosol | 2.5.1.49, 4.2.99.10 | (smc02217 or smc01809) or ((smc02217 or smc01809)) | -
O-Succinyl-L-homoserine succinate-lyase (adding cysteine) | H2S + O-Succinyl-L-homoserine -> H+ + Homocysteine + Succinate | cytosol | 2.5.1.-, 2.5.1.48 | (smc02217 or smc01809) or ((smc02217 or smc01809)) | -
Succinyl-CoA:L-homoserine O-succinyltransferase | Succinyl-CoA + L-Homoserine -> CoA + O-Succinyl-L-homoserine | cytosol | 2.3.1.46 | smc03797 or (smc03797) | -
O-Succinyl-L-homoserine succinate-lyase (adding cysteine) | H2O + O-Succinyl-L-homoserine -> H+ + NH3 + Succinate + 2-Oxobutyrate | cytosol | 2.5.1.48, 4.3.1.- | (smc02595 or smc01976 or smc01666) or ((smc02595 or smc01976 or smc01666)) | -

Genes: smc01109, smc02755, smc00395, smc02113, smc02117, Annotated_BL225C.CDS.11306, smc00421, smc03112, smc02595, smc01976, smc01666, smc02217, smc01809, smc03797, smc02885, Annotated_BL225C.CDS.10661

Subsystem: Cysteine and methionine metabolism